Organism: Bos taurus
Category: Metabolic
Propagated by homology from PW020655

## Reactions among these elements
1. Dihydroxyacetone phosphate + NADH => Glycerol 3-phosphate + NAD; enzyme: Glycerol-3-phosphate dehydrogenase [NAD(+)], cytoplasmic (GPD1)
2. Docosanoyl-CoA + Glycerol 3-phosphate => Coenzyme A + LysoPA(22:0/0:0); enzyme: Glycerol-3-phosphate acyltransferase (GNPAT)
3. LysoPA(22:0/0:0) + Erucoyl-CoA => Coenzyme A + PA(22:0/22:1(13Z)); enzyme: 1-Acyl-sn-glycerol-3-phosphate acyltransferase (AGPAT1)
4. PA(22:0/22:1(13Z)) + Water => DG(22:0/22:1(13Z)/0:0) + Phosphate; enzyme: Phosphatidate phosphatase
5. DG(22:0/22:1(13Z)/0:0) + α-Linolenoyl-CoA => TG(22:0/22:1(13Z)/18:3(9Z,12Z,15Z)) + Coenzyme A; enzyme: Diacylglycerol O-acyltransferase

## Proteins
Glycerol-3-phosphate dehydrogenase [NAD(+)], cytoplasmic (GPD1, Q5EA88)

## Metabolites
Coenzyme A; DG(22:0/22:1(13Z)/0:0); Dihydroxyacetone phosphate; Docosanoyl-CoA; Erucoyl-CoA; Glycerol 3-phosphate; Hydrogen Ion; LysoPA(22:0/0:0); NAD; NADH; PA(22:0/22:1(13Z)); Phosphate; TG(22:0/22:1(13Z)/18:3(9Z,12Z,15Z)); Water; α-Linolenoyl-CoA

## Description
A triglyceride (TG, triacylglycerol, TAG, or triacylglyceride) is an ester derived from glycerol and three fatty acids. Triglycerides are the main constituents of body fat in humans and other animals, as well as vegetable fat. They are also present in the blood to enable the bidirectional transference of adipose fat and blood glucose from the liver, and are a major component of human skin oils. (Wikipedia) De novo biosynthesis of triglycerides is also known as the phosphatidic acid pathway, and it is mainly associated with the liver and adipose tissue. All membrane-localized enzymes are coloured dark green in the image. First, dihydroxyacetone phosphate (or glycerone phosphate) from glycolysis is used by the cytosolic enzyme glycerol-3-phosphate dehydrogenase [NAD(+)] to synthesize sn-glycerol 3-phosphate. Second, the mitochondrial outer membrane enzyme glycerol-3-phosphate acyltransferase esterifies an acyl-group to the sn-1 position of sn-glycerol 3-phosphate to form 1-acyl-sn-glycerol 3-phosphate (lysophosphatidic acid or LPA). The next three steps are localized to the endoplasmic reticulum membrane. The enzyme 1-acyl-sn-glycerol-3-phosphate acyltransferase converts LPA into phosphatidic acid (1,2-diacyl-sn-glycerol 3-phosphate) by esterifying an acyl-group to the sn-2 position of the glycerol backbone. Next, magnesium-dependent phosphatidate phosphatase catalyzes the conversion of phosphatidic acid into diacylglycerol. Last, the enzyme diacylglycerol O-acyltransferase synthesizes triacylglycerol from diacylglycerol and a fatty acyl-CoA.

Pathway: De Novo Triacylglycerol Biosynthesis TG(22:0/22:1(13Z)/18:3(9Z,12Z,15Z)) (PW155005)